A KEGG organism pathway
Organism: Acinetobacter sp. Tol 5 (Prokaryotes > Bacteria > other Gammaproteobacteria > Acinetobacter)
Genes are placed on KEGG's reference pathway by orthology. The organism may not use every step.

Reactions
* 3-Hydroxyanthranilate => Cinnavalininate. 2 3-Hydroxyanthranilate + 4 Oxygen <=> Cinnavalininate + 2 Superoxide + 2 Hydrogen peroxide + 2 H+ (R02670, EC 1.11.1.6). Catalysed by catalase: kat (TOL5_04460), katE (TOL5_13540).
* (Indol-3-yl)acetamide => Indole-3-acetate. (Indol-3-yl)acetamide + H2O <=> Indole-3-acetate + Ammonia (R03096, EC 3.5.1.4). Catalysed by amidase: TOL5_18770, gatA_2 (TOL5_26720).
* 2-Oxoadipate => Glutaryl-CoA. 2-Oxoadipate + CoA + NAD+ <=> Glutaryl-CoA + CO2 + NADH + H+ (R01933, EC 1.2.1.-). Catalysed by dihydrolipoyl dehydrogenase: TOL5_10010; 2-oxoglutarate dehydrogenase E2 component (dihydrolipoamide succinyltransferase): sucB (TOL5_11490).
* Glutaryl-CoA => Crotonoyl-CoA. Glutaryl-CoA + Electron-transferring flavoprotein <=> Crotonoyl-CoA + Reduced electron-transferring flavoprotein + CO2 (R02488, EC 1.3.8.6). Catalysed by glutaryl-CoA dehydrogenase: TOL5_22700.
* Crotonoyl-CoA => (S)-3-Hydroxybutanoyl-CoA. (S)-3-Hydroxybutanoyl-CoA <=> Crotonoyl-CoA + H2O (R03026, EC 4.2.1.17). Catalysed by enoyl-CoA hydratase: paaF_2 (TOL5_09210), paaF_3 (TOL5_20620); 3-hydroxyacyl-CoA dehydrogenase / enoyl-CoA hydratase / 3-hydroxybutyryl-CoA epimerase: fadJ (TOL5_06130); 3-hydroxyacyl-CoA dehydrogenase / enoyl-CoA hydratase / 3-hydroxybutyryl-CoA epimerase / enoyl-CoA isomerase: fadB (TOL5_02860).
* (S)-3-Hydroxybutanoyl-CoA => Acetoacetyl-CoA. (S)-3-Hydroxybutanoyl-CoA + NAD+ <=> Acetoacetyl-CoA + NADH + H+ (R01975, EC 1.1.1.35). Catalysed by 3-hydroxyacyl-CoA dehydrogenase / enoyl-CoA hydratase / 3-hydroxybutyryl-CoA epimerase: fadJ; 3-hydroxyacyl-CoA dehydrogenase / enoyl-CoA hydratase / 3-hydroxybutyryl-CoA epimerase / enoyl-CoA isomerase: fadB.
* Acetoacetyl-CoA => Acetyl-CoA. 2 Acetyl-CoA <=> CoA + Acetoacetyl-CoA (R00238, EC 2.3.1.9). Catalysed by acetyl-CoA C-acetyltransferase: paaJ_1 (TOL5_06120), atoB_1 (TOL5_08080), atoB_2 (TOL5_15750), fadI (TOL5_17530).

Name of this pathway: Tryptophan metabolism - Acinetobacter sp. Tol 5
KEGG pathway aciz00380
Class: Metabolism > Amino acid metabolism
